One subsystem of AGORA2 Klebsiella pneumoniae VAKPC297, a genome-scale metabolic model of Klebsiella pneumoniae VAKPC297, version 2.01: 23 reactions and 22 genes.
Reactions are grouped by the subsystem they have in other AGORA2 strains.

reaction | equation | compartment | EC | gene rule | PMID
Carbamoyl-Phosphate Synthase (Glutamine-Hydrolysing) | 2 ATP + L-glutamine + H2O + Bicarbonate → 2 ADP + Carbamoyl phosphate + L-glutamate + 2 H+ + phosphate | cytoplasm | 6.3.5.5 | 1284831.3.1817_1.peg or 1284831.3.1818_4.peg | -
aspartate carbamoyltransferase | L-aspartate + Carbamoyl phosphate → N-Carbamoyl-L-aspartate + H+ + phosphate | cytoplasm | 2.1.3.2 | 1284831.3.3532_5.peg | -
Dihydroorotase | (S)-dihydroorotate + H2O ⇌ N-Carbamoyl-L-aspartate + H+ | cytoplasm | 3.5.2.3 | 1284831.3.4780_6.peg | -
CTP Synthase (Glutamine) | ATP + L-glutamine + H2O + UTP → ADP + CTP + L-glutamate + 2 H+ + phosphate | cytoplasm | 6.3.4.2 | 1284831.3.4080_19.peg or 1284831.3.4877_19.peg | -
dihydoorotic acid dehydrogenase (quinone8) | (S)-dihydroorotate + Ubiquinone-8 → Orotate + Ubiquinol-8 | cytoplasm | 1.3.5.2 | 1284831.3.568_7.peg | -
Orotidine-5-phosphate pyrophosphate phosphoribosyltransferase | Orotate + 5-Phospho-alpha-D-ribose 1-diphosphate → Orotidine 5-phosphate + Diphosphate | cytoplasm | 2.4.2.10 | 1284831.3.4706_13.peg | -
Orotidine-5-Phosphate Decarboxylase | H+ + Orotidine 5-phosphate → CO2 + UMP | cytoplasm | 4.1.1.23 | 1284831.3.3709_14.peg | -
dihydroorotic acid (menaquinone-8) | (S)-dihydroorotate + Menaquinone 8 → Menaquinol 8 + Orotate | cytoplasm | 1.3.5.2 | 1284831.3.568_7.peg | -
Uridine Kinase (ATP:Uridine) | ATP + Uridine → ADP + H+ + UMP | cytoplasm | 2.7.1.213, 2.7.1.48 | HK45_RS14680 or WP_002912442.1 or WP_004151082.1 or HK45_RS06805 | -
cytidine kinase (dCTP:Cytidine) | Cytidine + dCTP → CMP + dCDP + H+ | cytoplasm | 2.7.1.48 | HK45_RS14680 or HK45_RS06805 or WP_004151082.1 | -
cytidine kinase (dUTP:Cytidine) | Cytidine + dUTP → CMP + dUDP + H+ | cytoplasm | 2.7.1.48 | HK45_RS14680 or WP_004151082.1 or HK45_RS06805 | -
cytidine kinase (dATP:Cytidine) | Cytidine + dATP → CMP + dADP + H+ | cytoplasm | 2.7.1.48 | HK45_RS14680 or WP_004151082.1 or HK45_RS06805 | -
cytidine kinase (dGTP:Cytidine) | Cytidine + dGTP → CMP + dGDP + H+ | cytoplasm | 2.7.1.48 | HK45_RS14680 or WP_004151082.1 or HK45_RS06805 | -
cytidine kinase (dTTP:Cytidine) | Cytidine + dTTP → CMP + dTDP + H+ | cytoplasm | 2.7.1.48 | HK45_RS14680 or WP_004151082.1 or HK45_RS06805 | -
uridine kinase (GTP:Uridine) | GTP + Uridine → GDP + H+ + UMP | cytoplasm | 2.7.1.48 | HK45_RS14680 or WP_002912442.1 or WP_004151082.1 or HK45_RS06805 | -
uridine kinase (ITP:Uridine) | ITP(3-) + Uridine → H+ + IDP(3-) + UMP | cytoplasm | 2.7.1.48 | HK45_RS14680 or WP_002912442.1 or HK45_RS06805 or WP_004151082.1 | -
uridine kinase (UTP:Uridine) | Uridine + UTP → H+ + UDP + UMP | cytoplasm | 2.7.1.48 | HK45_RS14680 or WP_004151082.1 or HK45_RS06805 | -
uridine kinase (dCTP:Uridine) | dCTP + Uridine → dCDP + H+ + UMP | cytoplasm | 2.7.1.48 | HK45_RS14680 or WP_004151082.1 or HK45_RS06805 | -
uridine kinase (dUTP:Uridine) | dUTP + Uridine → dUDP + H+ + UMP | cytoplasm | 2.7.1.48 | HK45_RS14680 or HK45_RS06805 or WP_004151082.1 | -
uridine kinase (dATP:Uridine) | dATP + Uridine → dADP + H+ + UMP | cytoplasm | 2.7.1.48 | HK45_RS14680 or WP_004151082.1 or HK45_RS06805 | -
uridine kinase (dGTP:Uridine) | dGTP + Uridine → dGDP + H+ + UMP | cytoplasm | 2.7.1.48 | HK45_RS14680 or WP_004151082.1 or HK45_RS06805 | -
uridine kinase (dTTP:Uridine) | dTTP + Uridine → dTDP + H+ + UMP | cytoplasm | 2.7.1.48 | HK45_RS14680 or HK45_RS06805 or WP_004151082.1 | -
yUMP synthetase | alpha-D-Ribose 5-phosphate + uracil ⇌ H2O + Pseudouridine 5-phosphate | cytoplasm | 4.2.1.70 | (HK45_RS21545 and HK45_RS26730) or (HK45_RS23395 and HK45_RS03470 and HK45_RS03205 and HK45_RS13950 and (HK45_RS18185 or HK45_RS12635) and HK45_RS08920) | -

Subsystem: Pyrimidine synthesis